# Cardiolipin Biosynthesis CL(19:0cycw8/14:0(3-OH)/19:0cycw8/14:0(3-OH)) (SMP0669636)

Organism: Escherichia coli (strain SE11)
Category: Metabolite Pathway / Metabolic
Propagated by homology from SMP0631118

## Description
Phospholipids are membrane components in E. coli. The major phospholipids of E. coli are phosphatidylethanolamine, phosphatidylglycerol, and cardiolipin. All phospholipids contain sn-glycerol-3-phosphate esterified with fatty acids at the sn-1 and sn-2 positions. The reaction starts from a glycerone phosphate (dihydroxyacetone phosphate) produced in glycolysis. The glycerone phosphate is transformed into an sn-glycerol 3-phosphate (glycerol 3 phosphate) by NADPH-driven glycerol-3-phosphate dehydrogenase. sn-Glycerol 3-phosphate is transformed to a 1-acyl-sn-glycerol 3-phosphate (lysophosphatidic acid). This can be achieved by an sn-glycerol-3-phosphate acyltransferase that interacts either with a long-chain acyl-CoA or with an acyl-[acp]. The 1-acyl-sn-glycerol 3-phosphate is transformed into a 1,2-diacyl-sn-glycerol 3-phosphate (phosphatidic acid) through a 1-acylglycerol-3-phosphate O-acyltransferase. This compound is then converted into a CPD-diacylglycerol through a CTP phosphatidate cytididyltransferase. CPD-diacylglycerol can be transformed either into an L-1-phosphatidylserine or an L-1-phosphatidylglycerol-phosphate through a phosphatidylserine synthase or a phosphatidylglycerophosphate synthase, respectively. The L-1-phosphatidylserine transforms into L-1-phosphatidylethanolamine through a phosphatidylserine decarboxylase. On the other hand, L-1-phosphatidylglycerol-phosphate gets transformed into an L-1-phosphatidyl-glycerol through a phosphatidylglycerophosphatase. These 2 products combine to produce a cardiolipin and an ethanolamine. The L-1 phosphatidyl-glycerol can also interact with cardiolipin synthase resulting in a glycerol and a cardiolipin.